Valine, leucine and isoleucine biosynthesis in Snodgrassella alvi wkB2
Subsystem of KBase model GCF_000600005.1, a genome-scale metabolic model of Snodgrassella alvi wkB2. It holds 8 reactions and 6 genes.
The model file names no subsystems; reactions are grouped by the subsystem or pathway that their identifiers have in BiGG, VMH, KEGG or MetaCyc, so a group may be only a fragment of its pathway.

1. acetyl-CoA:3-methyl-2-oxobutanoate C-acetyltransferase (thioester-hydrolysing, carboxymethyl-forming) (rxn00902_c0), EC 2.3.3.13, 4.1.3.12
   H2O + Acetyl-CoA + 3-Methyl-2-oxobutanoate => CoA + H+ + 2-Isopropylmalate  (cytosol)
   Genes: SALWKB2_RS02270

2. 2-Isopropylmalate hydro-lyase (rxn02789_c0), EC 4.2.1.33
   2-Isopropylmalate <=> H2O + 2-Isopropylmaleate  (cytosol)
   Genes: leuD [SALWKB2_RS07060] or leuC [SALWKB2_RS07055] or (leuC [SALWKB2_RS07055] and leuD [SALWKB2_RS07060])

3. 3-Isopropylmalate hydro-lyase (rxn02811_c0), EC 4.2.1.33
   3-Isopropylmalate <=> H2O + 2-Isopropylmaleate  (cytosol)
   Genes: leuD [SALWKB2_RS07060] or leuC [SALWKB2_RS07055] or (leuC [SALWKB2_RS07055] and leuD [SALWKB2_RS07060])

4. (S)-2-Aceto-2-hydroxybutanoate:NADP+ oxidoreductase (isomerizing) (rxn03436_c0), EC 1.1.1.86, 5.4.99.3
   2-Aceto-2-hydroxybutanoate <=> (R)-3-Hydroxy-3-methyl-2-oxopentanoate  (cytosol)
   Genes: ilvC [SALWKB2_RS06010]

5. (R)-2,3-Dihydroxy-3-methylpentanoate:NADP+ oxidoreductase (isomerizing) (rxn03435_c0), EC 1.1.1.86
   NADP + 2,3-Dihydroxy-3-methylvalerate <=> NADPH + H+ + (R)-3-Hydroxy-3-methyl-2-oxopentanoate  (cytosol)
   Genes: ilvC [SALWKB2_RS06010]

6. 3-Isopropylmalate:NAD+ oxidoreductase (rxn03062_c0), EC 1.1.1.85
   NAD + 3-Isopropylmalate <=> NADH + H+ + 2-isopropyl-3-oxosuccinate  (cytosol)
   Genes: leuB [SALWKB2_RS07065]

7. (R)-2,3-Dihydroxy-3-methylpentanoate hydro-lyase (rxn03437_c0), EC 4.2.1.9
   2,3-Dihydroxy-3-methylvalerate => H2O + 3MOP  (cytosol)
   Genes: ilvD [SALWKB2_RS03885]

8. (R)-2,3-Dihydroxy-3-methylbutanoate:NADP+ oxidoreductase (isomerizing) (rxn03068_c0), EC 1.1.1.86
   NADP + 2,3-Dihydroxy-isovalerate <=> NADPH + H+ + 2-Oxo-3-hydroxyisovalerate  (cytosol)
   Genes: ilvC [SALWKB2_RS06010]